One carbon pool by folate in Fusobacterium animalis 7_1
Subsystem of KBase model GCF_000158275.2, a genome-scale metabolic model of Fusobacterium animalis 7_1. It holds 9 reactions and 6 genes.
The model file names no subsystems; reactions are grouped by the subsystem or pathway that their identifiers have in BiGG, VMH, KEGG or MetaCyc, so a group may be only a fragment of its pathway.

reaction | equation | compartment | EC | gene rule | PMID
rxn00910_c0: 5-methyltetrahydrofolate:NADP+ oxidoreductase | NADP + 5-Methyltetrahydrofolate ⇌ NADPH + H+ + 5-10-Methylenetetrahydrofolate | cytosol | 1.5.1.20 | FSDG_RS08175 | -
rxn00907_c0: 5,10-methylenetetrahydrofolate:NADP+ oxidoreductase | NADP + 5-10-Methylenetetrahydrofolate ⇌ NADPH + 5-10-Methenyltetrahydrofolate | cytosol | 1.5.1.5 | FSDG_RS09810 | -
rxn01211_c0: 5,10-Methenyltetrahydrofolate 5-hydrolase(decyclizing) | H2O + 5-10-Methenyltetrahydrofolate ⇌ H+ + 10-Formyltetrahydrofolate | cytosol | 3.5.4.9 | FSDG_RS11875 or FSDG_RS09810 | -
rxn00690_c0: Formate:tetrahydrofolate ligase (ADP-forming) | ATP + Formate + Tetrahydrofolate ⇌ ADP + Phosphate + 10-Formyltetrahydrofolate | cytosol | 6.3.4.3 | FSDG_RS11875 | -
rxn01654_c0: 5-Formiminotetrahydrofolate ammonia-lyase (cyclizing) | NH3 + 5-10-Methenyltetrahydrofolate → 2 H+ + 5-Formiminotetrahydrofolate | cytosol | 4.3.1.4 | FSDG_RS06125 | -
rxn04954_c0: 5-methyltetrahydrofolate:NAD+ oxidoreductase | NAD + 5-Methyltetrahydrofolate ⇌ NADH + H+ + 5-10-Methylenetetrahydrofolate | cytosol | 1.5.1.20 | FSDG_RS08175 | -
rxn01653_c0: 5-Formyltetrahydrofolate cyclo-ligase (ADP-forming) | ATP + 5-Formyltetrahydrofolate → ADP + Phosphate + 5-10-Methenyltetrahydrofolate | cytosol | 6.3.3.2 | FSDG_RS04995 | -
rxn00686_c0: 5,6,7,8-Tetrahydrofolate:NADP+ oxidoreductase | NADP + Tetrahydrofolate ⇌ NADPH + H+ + Dihydrofolate | cytosol | 1.5.1.3 | FSDG_RS01185 | -
rxn01602_c0: Dihydrofolate:NADP+ oxidoreductase | NADP + Dihydrofolate ⇌ NADPH + H+ + Folate | cytosol | 1.5.1.3 | FSDG_RS01185 | -

Genes: FSDG_RS08175, FSDG_RS09810, FSDG_RS11875, FSDG_RS06125, FSDG_RS04995, FSDG_RS01185